# Metabolic pathways - Streptomyces clavuligerus (part 4 of 8)
KEGG pathway sclf01100
Organism: Streptomyces clavuligerus (Prokaryotes > Bacteria > Actinomycetota > Streptomyces)
Genes are placed on KEGG's reference pathway by orthology. The organism may not use every step.

De novo pyrimidine biosynthesis, glutamine (+ PRPP) => UMP (module M00051, partly present)
2) Carbamoyl phosphate <=> N-Carbamoyl-L-aspartate. Carbamoyl phosphate + L-Aspartate <=> Orthophosphate + N-Carbamoyl-L-aspartate (R01397, EC 2.1.3.2). Catalysed by aspartate carbamoyltransferase catalytic subunit: BB341_24370.
3) N-Carbamoyl-L-aspartate <=> (S)-Dihydroorotate. (S)-Dihydroorotate + H2O <=> N-Carbamoyl-L-aspartate (R01993, EC 3.5.2.3). Catalysed by dihydroorotase: BB341_24375.
4) (S)-Dihydroorotate <=> Orotate. (S)-Dihydroorotate + Quinone <=> Orotate + Hydroquinone (R01868, EC 1.3.5.2). Catalysed by dihydroorotate dehydrogenase: BB341_24395.
5) Orotate + 5-Phospho-alpha-D-ribose 1-diphosphate <=> Orotidine 5'-phosphate. Orotidine 5'-phosphate + Diphosphate <=> Orotate + 5-Phospho-alpha-D-ribose 1-diphosphate (R01870, EC 2.4.2.10). Catalysed by orotate phosphoribosyltransferase: BB341_15260.
6) Orotidine 5'-phosphate <=> UMP. Orotidine 5'-phosphate <=> UMP + CO2 (R00965, EC 4.1.1.23). Catalysed by orotidine-5'-phosphate decarboxylase: BB341_24400.

F420 biosynthesis, archaea (module M00378, partly present)
1) 5-Amino-6-(1-D-ribitylamino)uracil <=> 5-Amino-5-(4-hydroxybenzyl)-6-(D-ribitylimino)-5,6-dihydrouracil. 5-Amino-6-(1-D-ribitylamino)uracil + L-Tyrosine + S-Adenosyl-L-methionine <=> 5-Amino-5-(4-hydroxybenzyl)-6-(D-ribitylimino)-5,6-dihydrouracil + Iminoglycine + L-Methionine + 5'-Deoxyadenosine (R12161, EC 2.5.1.147). Catalysed by FO synthase: fbiC (BB341_11230).
2) 5-Amino-5-(4-hydroxybenzyl)-6-(D-ribitylimino)-5,6-dihydrouracil <=> 7,8-Didemethyl-8-hydroxy-5-deazariboflavin. 5-Amino-5-(4-hydroxybenzyl)-6-(D-ribitylimino)-5,6-dihydrouracil + S-Adenosyl-L-methionine <=> 7,8-Didemethyl-8-hydroxy-5-deazariboflavin + Ammonia + L-Methionine + 5'-Deoxyadenosine (R12162, EC 4.3.1.32). Catalysed by FO synthase: fbiC.
3) New starting compound: (2S)-2-Phospholactate <=> (2S)-Lactyl-2-diphospho-5'-guanosine. (2S)-2-Phospholactate + GTP <=> (2S)-Lactyl-2-diphospho-5'-guanosine + Diphosphate (R09397, EC 2.7.7.68). Catalysed by 2-phospho-L-lactate/phosphoenolpyruvate guanylyltransferase: BB341_06370.
4) (2S)-Lactyl-2-diphospho-5'-guanosine + 7,8-Didemethyl-8-hydroxy-5-deazariboflavin <=> Coenzyme F420-0. 7,8-Didemethyl-8-hydroxy-5-deazariboflavin + (2S)-Lactyl-2-diphospho-5'-guanosine <=> Coenzyme F420-0 + GMP (R09398, EC 2.7.8.28). Catalysed by LPPG:FO 2-phospho-L-lactate transferase: BB341_17715.
5) Coenzyme F420-0 <=> Coenzyme F420-1. Coenzyme F420-0 + GTP + L-Glutamate <=> Coenzyme F420-1 + GDP + Orthophosphate (R09399, EC 6.3.2.31). Catalysed by dehydro coenzyme F420 reductase / coenzyme F420-0:L-glutamate ligase / coenzyme F420-1:gamma-L-glutamate ligase: BB341_17710.
6) Coenzyme F420-1 <=> Coenzyme F420. Coenzyme F420-1 + GTP + L-Glutamate <=> Coenzyme F420 + GDP + Orthophosphate (R09400, EC 6.3.2.34). Catalysed by dehydro coenzyme F420 reductase / coenzyme F420-0:L-glutamate ligase / coenzyme F420-1:gamma-L-glutamate ligase: BB341_17710.

NAD biosynthesis, tryptophan => quinolinate => NAD (module M00912, partly present)
1) L-Tryptophan <=> L-Formylkynurenine. L-Tryptophan + Oxygen <=> L-Formylkynurenine (R00678, EC 1.13.11.11). Catalysed by tryptophan 2,3-dioxygenase: BB341_15280.
2) L-Formylkynurenine <=> L-Kynurenine. Reaction R01959. No gene is listed for this step.
3) L-Kynurenine <=> 3-Hydroxy-L-kynurenine. L-Kynurenine + Oxygen + NADPH + H+ <=> 3-Hydroxy-L-kynurenine + NADP+ + H2O (R01960, EC 1.14.13.9). Catalysed by kynurenine 3-monooxygenase: BB341_00385.
4) 3-Hydroxy-L-kynurenine <=> 3-Hydroxyanthranilate. 3-Hydroxy-L-kynurenine + H2O <=> 3-Hydroxyanthranilate + L-Alanine (R02668, EC 3.7.1.3). Catalysed by kynureninase: BB341_15285.
5) 3-Hydroxyanthranilate <=> 2-Amino-3-carboxymuconate semialdehyde. Reaction R02665. No gene is listed for this step.
6) 2-Amino-3-carboxymuconate semialdehyde <=> Quinolinate. Quinolinate + H2O <=> 2-Amino-3-carboxymuconate semialdehyde (R04293). Non-enzymatic.
7) Quinolinate <=> Nicotinate D-ribonucleotide. Reaction R03348 (BB341_16450), as in step 3 of module M00115.
8) Nicotinate D-ribonucleotide <=> Deamino-NAD+. Reaction R03005 (BB341_19530), as in step 4 of module M00115.
9) Deamino-NAD+ <=> NAD+. Reaction R00257 (BB341_20775), as in step 5 of module M00115.

Thiamine biosynthesis, prokaryotes, AIR (+ DXP/glycine) => TMP/TPP (module M00895, partly present)
1) Sulfur-carrier protein <=> Adenylyl-[sulfur-carrier protein]. Reaction R07459. No gene is listed for this step.
2) Adenylyl-[sulfur-carrier protein] <=> Thiocarboxy-[sulfur-carrier protein]. Reaction R07461. No gene is listed for this step.
3) New starting compound: Glycine <=> Iminoglycine. Glycine + Oxygen <=> Iminoglycine + Hydrogen peroxide (R07463, EC 1.4.3.19). Catalysed by glycine oxidase: BB341_21495.
4) 1-Deoxy-D-xylulose 5-phosphate + Iminoglycine + Thiocarboxy-[sulfur-carrier protein] <=> 2-[(2R,5Z)-2-Carboxy-4-methylthiazol-5(2H)-ylidene]ethyl phosphate. 1-Deoxy-D-xylulose 5-phosphate + Iminoglycine + Thiocarboxy-[sulfur-carrier protein] <=> 2-[(2R,5Z)-2-Carboxy-4-methylthiazol-5(2H)-ylidene]ethyl phosphate + Sulfur-carrier protein + 2 H2O (R10247, EC 2.8.1.10). Catalysed by thiazole synthase: BB341_21485.
5) 2-[(2R,5Z)-2-Carboxy-4-methylthiazol-5(2H)-ylidene]ethyl phosphate <=> 2-(2-Carboxy-4-methylthiazol-5-yl)ethyl phosphate. Reaction R09977. No gene is listed for this step.
6) New starting compound: Aminoimidazole ribotide <=> 4-Amino-2-methyl-5-(phosphooxymethyl)pyrimidine. Aminoimidazole ribotide + S-Adenosyl-L-methionine <=> 4-Amino-2-methyl-5-(phosphooxymethyl)pyrimidine + 5'-Deoxyadenosine + L-Methionine + Formate + CO (R03472, EC 4.1.99.17). Catalysed by phosphomethylpyrimidine synthase: BB341_14240.
7) 4-Amino-2-methyl-5-(phosphooxymethyl)pyrimidine <=> 4-Amino-5-hydroxymethyl-2-methylpyrimidine diphosphate. ATP + 4-Amino-2-methyl-5-(phosphooxymethyl)pyrimidine <=> ADP + 4-Amino-5-hydroxymethyl-2-methylpyrimidine diphosphate (R04509, EC 2.7.4.7). Catalysed by hydroxymethylpyrimidine/phosphomethylpyrimidine kinase: BB341_06340.
8) 4-Amino-5-hydroxymethyl-2-methylpyrimidine diphosphate + 2-(2-Carboxy-4-methylthiazol-5-yl)ethyl phosphate <=> Thiamin monophosphate. 4-Amino-5-hydroxymethyl-2-methylpyrimidine diphosphate + 2-(2-Carboxy-4-methylthiazol-5-yl)ethyl phosphate <=> Thiamin monophosphate + Diphosphate + CO2 (R10712, EC 2.5.1.3). Catalysed by thiamine-phosphate pyrophosphorylase: BB341_21515.
9) Thiamin monophosphate <=> Thiamin diphosphate. ATP + Thiamin monophosphate <=> ADP + Thiamin diphosphate (R00617, EC 2.7.4.16). Catalysed by thiamine-monophosphate kinase: BB341_06345.

Purine degradation, xanthine => urea (module M00546, partly present)
1) Xanthine <=> Urate. Reaction R02103 or R02107. No gene is listed for this step.
2) Urate <=> 5-Hydroxyisourate. Urate + Oxygen + H2O <=> 5-Hydroxyisourate + Hydrogen peroxide (R02106, EC 1.7.3.3). Catalysed by urate oxidase: BB341_03990. Alternatively: Urate + NADH + H+ + Oxygen <=> 5-Hydroxyisourate + NAD+ + H2O (R09514, EC 1.14.13.113). Catalysed by FAD-dependent urate hydroxylase: BB341_09280.
3) 5-Hydroxyisourate <=> 5-Hydroxy-2-oxo-4-ureido-2,5-dihydro-1H-imidazole-5-carboxylate. 5-Hydroxyisourate + H2O <=> 5-Hydroxy-2-oxo-4-ureido-2,5-dihydro-1H-imidazole-5-carboxylate (R06601, EC 3.5.2.17). Catalysed by 5-hydroxyisourate hydrolase: BB341_03995.
4) 5-Hydroxy-2-oxo-4-ureido-2,5-dihydro-1H-imidazole-5-carboxylate <=> (S)-Allantoin. Reaction R06604. No gene is listed for this step.
5) (S)-Allantoin <=> Allantoate. (S)-Allantoin + H2O <=> Allantoate (R02425, EC 3.5.2.5). Catalysed by allantoinase: BB341_03920.
6) Allantoate <=> Urea. Allantoate + H2O <=> (S)-Ureidoglycolate + Urea (R02422, EC 3.5.3.4). Catalysed by allantoicase: BB341_03915.

Methylcitrate cycle (module M00982, partly present)
1) Oxaloacetate + Propanoyl-CoA <=> 2-Methylcitrate. Reaction R00931. No gene is listed for this step.
2) 2-Methylcitrate <=> 2-Methyl-trans-aconitate. Reaction R11263. No gene is listed for this step.
3) 2-Methyl-trans-aconitate <=> (Z)-But-2-ene-1,2,3-tricarboxylate. Reaction R11264. No gene is listed for this step.
4) (Z)-But-2-ene-1,2,3-tricarboxylate <=> (2S,3R)-3-Hydroxybutane-1,2,3-tricarboxylate. (2S,3R)-3-Hydroxybutane-1,2,3-tricarboxylate <=> (Z)-But-2-ene-1,2,3-tricarboxylate + H2O (R04425, EC 4.2.1.99). Catalysed by aconitate hydratase A / 2-methylisocitrate dehydratase: BB341_04765.
5) (2S,3R)-3-Hydroxybutane-1,2,3-tricarboxylate <=> Succinate. (2S,3R)-3-Hydroxybutane-1,2,3-tricarboxylate <=> Pyruvate + Succinate (R00409, EC 4.1.3.30). Catalysed by isocitrate/methylisocitrate lyase: BB341_28805.
6) Succinate <=> Fumarate. Reaction R02164 (BB341_08885, BB341_09845, BB341_01735, BB341_08890, BB341_09850, BB341_01745, BB341_09835, BB341_09840), as in step 8 of module M00009.
7) Fumarate <=> (S)-Malate. Reaction R01082 (BB341_08995, aspA), as in step 9 of module M00009.
8) (S)-Malate <=> Oxaloacetate. Reaction R00342 (BB341_09975), as in step 10 of module M00009.

Pyrimidine degradation, uracil => beta-alanine, thymine => 3-aminoisobutanoate (module M00046, partly present)
1) Uracil <=> 5,6-Dihydrouracil. Reaction R00978 or R00977. No gene is listed for this step.
2) 5,6-Dihydrouracil <=> 3-Ureidopropionate. 5,6-Dihydrouracil + H2O <=> 3-Ureidopropionate (R02269, EC 3.5.2.2). Catalysed by dihydropyrimidinase: BB341_03770.
3) 3-Ureidopropionate <=> beta-Alanine. 3-Ureidopropionate + H2O <=> beta-Alanine + CO2 + Ammonia (R00905, EC 3.5.1.6). Catalysed by beta-ureidopropionase: BB341_03780; beta-ureidopropionase / N-carbamoyl-L-amino-acid hydrolase: BB341_17445.
4) New starting compound: Thymine <=> (R)-5,6-Dihydrothymine. Reaction R01415 or R11026. No gene is listed for this step.
5) (R)-5,6-Dihydrothymine <=> (R)-3-Ureidoisobutyrate. (R)-5,6-Dihydrothymine + H2O <=> (R)-3-Ureidoisobutyrate (R03055, EC 3.5.2.2). Catalysed by dihydropyrimidinase: BB341_03770.
6) (R)-3-Ureidoisobutyrate <=> (R)-3-Amino-2-methylpropanoate. (R)-3-Ureidoisobutyrate + H2O <=> (R)-3-Amino-2-methylpropanoate + CO2 + Ammonia (R04666, EC 3.5.1.6). Catalysed by beta-ureidopropionase: BB341_03780; beta-ureidopropionase / N-carbamoyl-L-amino-acid hydrolase: BB341_17445.

Tyrosine degradation, tyrosine => homogentisate (module M00044, partly present)
1) L-Tyrosine <=> 3-(4-Hydroxyphenyl)pyruvate. L-Tyrosine + 2-Oxoglutarate <=> 3-(4-Hydroxyphenyl)pyruvate + L-Glutamate (R00734, EC 2.6.1.1, 2.6.1.9). Catalysed by aspartate aminotransferase: BB341_10575, BB341_29970; histidinol-phosphate aminotransferase: BB341_14260, BB341_21790, BB341_22660.
2) 3-(4-Hydroxyphenyl)pyruvate <=> Homogentisate. 3-(4-Hydroxyphenyl)pyruvate + Oxygen <=> Homogentisate + CO2 (R02521, EC 1.13.11.27). Catalysed by 4-hydroxyphenylpyruvate dioxygenase: BB341_18095.
3) Homogentisate <=> 4-Maleylacetoacetate. Homogentisate + Oxygen <=> 4-Maleylacetoacetate (R02519, EC 1.13.11.5). Catalysed by homogentisate 1,2-dioxygenase: BB341_23335, BB341_30145.
4) 4-Maleylacetoacetate <=> 4-Fumarylacetoacetate. Reaction R03181. No gene is listed for this step.
5) 4-Fumarylacetoacetate <=> Acetoacetate + Fumarate. Acetoacetate + Fumarate <=> 4-Fumarylacetoacetate + H2O (R01364, EC 3.7.1.2). Catalysed by fumarylacetoacetase: BB341_10805.

Pantothenate biosynthesis, valine/L-aspartate => pantothenate (module M00119, partly present)
1) L-Valine <=> 3-Methyl-2-oxobutanoic acid. Reaction R01214 (BB341_06600, BB341_24090), as in step 5 of module M00019.
2) 3-Methyl-2-oxobutanoic acid <=> 2-Dehydropantoate. 5,10-Methylenetetrahydrofolate + 3-Methyl-2-oxobutanoic acid + H2O <=> Tetrahydrofolate + 2-Dehydropantoate (R01226, EC 2.1.2.11). Catalysed by 3-methyl-2-oxobutanoate hydroxymethyltransferase: BB341_20765.
3) 2-Dehydropantoate <=> (R)-Pantoate. Reaction R02472. No gene is listed for this step.
4) New starting compound: L-Aspartate <=> beta-Alanine. L-Aspartate <=> beta-Alanine + CO2 (R00489, EC 4.1.1.11, 4.1.1.15). Catalysed by aspartate 1-decarboxylase: BB341_01920; glutamate decarboxylase: BB341_16310.
5) (R)-Pantoate + beta-Alanine <=> Pantothenate. ATP + (R)-Pantoate + beta-Alanine <=> AMP + Diphosphate + Pantothenate (R02473, EC 6.3.2.1). Catalysed by pantoate--beta-alanine ligase: BB341_16440.

Homoprotocatechuate degradation, homoprotocatechuate => 2-oxohept-3-enedioate (module M00533, partly present)
1) 3,4-Dihydroxyphenylacetate <=> 2-Hydroxy-5-carboxymethylmuconate semialdehyde. 3,4-Dihydroxyphenylacetate + Oxygen <=> 2-Hydroxy-5-carboxymethylmuconate semialdehyde (R03303, EC 1.13.11.15). Catalysed by 3,4-dihydroxyphenylacetate 2,3-dioxygenase: BB341_04920.
2) 2-Hydroxy-5-carboxymethylmuconate semialdehyde <=> 5-Carboxymethyl-2-hydroxymuconate. 2-Hydroxy-5-carboxymethylmuconate semialdehyde + NAD+ + H2O <=> 5-Carboxymethyl-2-hydroxymuconate + NADH + H+ (R04418, EC 1.2.1.60). Catalysed by 5-carboxymethyl-2-hydroxymuconic-semialdehyde dehydrogenase: BB341_04925.
3) 5-Carboxymethyl-2-hydroxymuconate <=> 5-Carboxy-2-oxohept-3-enedioate. Reaction R04379. No gene is listed for this step.
4) 5-Carboxy-2-oxohept-3-enedioate <=> 2-Hydroxyhepta-2,4-dienedioate. 5-Carboxy-2-oxohept-3-enedioate <=> 2-Hydroxyhepta-2,4-dienedioate + CO2 (R04380, EC 4.1.1.68). Catalysed by 5-oxopent-3-ene-1,2,5-tricarboxylate decarboxylase / 2-hydroxyhepta-2,4-diene-1,7-dioate isomerase: BB341_04915.
5) 2-Hydroxyhepta-2,4-dienedioate <=> 2-Oxohept-3-enedioate. 2-Oxohept-3-enedioate <=> 2-Hydroxyhepta-2,4-dienedioate (R04134, EC 5.3.3.-). Catalysed by 5-oxopent-3-ene-1,2,5-tricarboxylate decarboxylase / 2-hydroxyhepta-2,4-diene-1,7-dioate isomerase: BB341_04915.

Trehalose biosynthesis, D-glucose-1P => trehalose (module M00565, partly present)
1) D-Glucose 1-phosphate <=> ADP-glucose. Reaction R00948. No gene is listed for this step.
2) ADP-glucose <=> Amylose. Reaction R02421. No gene is listed for this step.
3) Amylose <=> Starch (R02110, EC 2.4.1.18). Catalysed by 1,4-alpha-glucan branching enzyme: BB341_07120.
4) Starch <=> Maltodextrin. Starch + n H2O <=> (n+1) Maltodextrin (R11261, EC 3.2.1.68). Catalysed by isoamylase: BB341_04530.
5) Maltodextrin <=> 1-alpha-D-[(1->4)-alpha-D-Glucosyl](n-1)-alpha-D-glucopyranoside (R01824, EC 5.4.99.15). Catalysed by (1->4)-alpha-D-glucan 1-alpha-D-glucosylmutase: BB341_04535.
6) 1-alpha-D-[(1->4)-alpha-D-Glucosyl](n-1)-alpha-D-glucopyranoside <=> alpha,alpha-Trehalose. 1-alpha-D-[(1->4)-alpha-D-Glucosyl](n-1)-alpha-D-glucopyranoside + H2O <=> alpha,alpha-Trehalose + Maltodextrin (R11256, EC 3.2.1.141). Catalysed by maltooligosyltrehalose trehalohydrolase: BB341_04565.

Fatty acid biosynthesis, initiation (module M00082, partly present)
1) Acetyl-CoA <=> Malonyl-CoA. ATP + Acetyl-CoA + HCO3- <=> ADP + Orthophosphate + Malonyl-CoA (R00742, EC 6.4.1.2). Catalysed by acetyl-CoA/propionyl-CoA/long-chain acyl-CoA carboxylase, biotin carboxylase, biotin carboxyl carrier protein: BB341_09560, BB341_18620.
2) Malonyl-CoA <=> Malonyl-[acyl-carrier protein]. Malonyl-CoA + Acyl-carrier protein <=> CoA + Malonyl-[acyl-carrier protein] (R01626, EC 2.3.1.39). Catalysed by [acyl-carrier-protein] S-malonyltransferase: BB341_01220, BB341_20140, BB341_27630.
3) From the substrate of step 1: Acetyl-CoA <=> Acetyl-[acyl-carrier protein]. Reaction R01624. No gene is listed for this step.
4) Acetyl-[acyl-carrier protein] + Malonyl-[acyl-carrier protein] <=> Acetoacetyl-[acp]. Acetyl-[acyl-carrier protein] + Malonyl-[acyl-carrier protein] <=> Acetoacetyl-[acp] + CO2 + Acyl-carrier protein (R04355, EC 2.3.1.179). Catalysed by 3-oxoacyl-[acyl-carrier-protein] synthase II: BB341_20125.
  Alternative to steps 3-4: Acetyl-CoA + Malonyl-[acyl-carrier protein] <=> Acetoacetyl-[acp]. Acetyl-CoA + Malonyl-[acyl-carrier protein] <=> Acetoacetyl-[acp] + CoA + CO2 (R10707, EC 2.3.1.180). Catalysed by 3-oxoacyl-[acyl-carrier-protein] synthase III: BB341_03405, BB341_20135, BB341_25450, BB341_25465, BB341_25595.

Semi-phosphorylative Entner-Doudoroff pathway, gluconate => glycerate-3P (module M00308, partly present)
1) D-Gluconic acid <=> 2-Dehydro-3-deoxy-D-gluconate. Reaction R01538. No gene is listed for this step.
2) 2-Dehydro-3-deoxy-D-gluconate <=> 2-Dehydro-3-deoxy-6-phospho-D-gluconate. ATP + 2-Dehydro-3-deoxy-D-gluconate <=> ADP + 2-Dehydro-3-deoxy-6-phospho-D-gluconate (R01541, EC 2.7.1.45). Catalysed by 2-dehydro-3-deoxygluconokinase: BB341_09210.
3) 2-Dehydro-3-deoxy-6-phospho-D-gluconate <=> D-Glyceraldehyde 3-phosphate + Pyruvate (R05605, EC 4.1.2.14). Catalysed by 2-dehydro-3-deoxyphosphogluconate aldolase / (4S)-4-hydroxy-2-oxoglutarate aldolase: BB341_20545.
4) D-Glyceraldehyde 3-phosphate <=> 3-Phospho-D-glyceroyl phosphate. Reaction R01061 (BB341_01000, BB341_22320), as in step 6 of module M00001.
5) 3-Phospho-D-glyceroyl phosphate <=> 3-Phospho-D-glycerate. Reaction R01512 (BB341_22325), as in step 7 of module M00001.

Molybdenum cofactor biosynthesis, GTP => molybdenum cofactor (module M00880, partly present)
1) GTP <=> (8S)-3',8-Cyclo-7,8-dihydroguanosine 5'-triphosphate. GTP + S-Adenosyl-L-methionine + Reduced acceptor <=> (8S)-3',8-Cyclo-7,8-dihydroguanosine 5'-triphosphate + 5'-Deoxyadenosine + L-Methionine + Acceptor (R09394, EC 4.1.99.22). Catalysed by GTP 3',8-cyclase: BB341_22830.
2) (8S)-3',8-Cyclo-7,8-dihydroguanosine 5'-triphosphate <=> Precursor Z. (8S)-3',8-Cyclo-7,8-dihydroguanosine 5'-triphosphate + H2O <=> Precursor Z + Diphosphate (R11372, EC 4.6.1.17). Catalysed by cyclic pyranopterin monophosphate synthase: BB341_16815.
3) Precursor Z <=> Molybdopterin. Precursor Z + 2 Thiocarboxy-[sulfur-carrier protein] <=> Molybdopterin + 2 Sulfur-carrier protein (R09395, EC 2.8.1.12). Catalysed by molybdopterin synthase catalytic subunit: BB341_08445.
4) Molybdopterin <=> Adenylated molybdopterin. Reaction R09726. No gene is listed for this step.
5) Adenylated molybdopterin <=> Molybdoenzyme molybdenum cofactor. Adenylated molybdopterin + Molybdate <=> Molybdoenzyme molybdenum cofactor + AMP + H2O (R09735, EC 2.10.1.1). Catalysed by molybdopterin molybdotransferase: BB341_13670, BB341_16810.

Betaine degradation, bacteria, betaine => pyruvate (module M00975, partly present)
1) Betaine <=> N,N-Dimethylglycine. Reaction R13016. No gene is listed for this step.
2) N,N-Dimethylglycine <=> Sarcosine. N,N-Dimethylglycine + Tetrahydrofolate + Oxygen <=> Sarcosine + 5,10-Methylenetetrahydrofolate + Hydrogen peroxide (R01564, EC 1.5.3.10). Catalysed by dimethylglycine oxidase: BB341_19095.
3) Sarcosine <=> Glycine. Sarcosine + H2O + Oxygen <=> Glycine + Formaldehyde + Hydrogen peroxide (R00610, EC 1.5.3.1). Catalysed by sarcosine oxidase: BB341_19100.
4) Glycine <=> L-Serine. 5,10-Methylenetetrahydrofolate + Glycine + H2O <=> Tetrahydrofolate + L-Serine (R00945, EC 2.1.2.1). Catalysed by glycine hydroxymethyltransferase: BB341_06895, BB341_07515, glyA (BB341_09910), BB341_29460.
5) L-Serine <=> Pyruvate. L-Serine <=> Pyruvate + Ammonia (R00220, EC 4.3.1.17, 4.3.1.19). Catalysed by L-serine dehydratase: BB341_06900; threonine dehydratase: BB341_09455, BB341_28235.

Adenine ribonucleotide degradation, AMP => Urate (module M00958, partly present)
1) AMP <=> IMP. Reaction R00181. No gene is listed for this step.
2) IMP <=> Inosine. IMP + H2O <=> Inosine + Orthophosphate (R01126, EC 3.1.3.5). Catalysed by 5'-nucleotidase: BB341_12705; 5'-nucleotidase: BB341_18365.
3) From the substrate of step 1: AMP <=> Adenosine. AMP + H2O <=> Adenosine + Orthophosphate (R00183, EC 3.1.3.5). Catalysed by 5'-nucleotidase: BB341_12705; 5'-nucleotidase: BB341_18365.
4) Adenosine <=> Inosine. Adenosine + H2O <=> Inosine + Ammonia (R01560, EC 3.5.4.4). Catalysed by adenosine deaminase: BB341_03600, BB341_09675, BB341_10580; purine-nucleoside/S-methyl-5'-thioadenosine phosphorylase / adenosine deaminase: BB341_21650.
5) Inosine <=> Hypoxanthine. Inosine + Orthophosphate <=> Hypoxanthine + alpha-D-Ribose 1-phosphate (R01863, EC 2.4.2.1). Catalysed by purine-nucleoside phosphorylase: BB341_09585; purine-nucleoside/S-methyl-5'-thioadenosine phosphorylase / adenosine deaminase: BB341_21650.
6) Hypoxanthine <=> Xanthine. Reaction R01768 or R01769. No gene is listed for this step.
7) Xanthine <=> Urate. Reaction R02103 or R02107. No gene is listed for this step.

Ergothioneine biosynthesis, bacteria, histidine => ergothioneine (module M01062, partly present)
1) L-Glutamate + L-Cysteine <=> gamma-L-Glutamyl-L-cysteine. ATP + L-Glutamate + L-Cysteine <=> ADP + Orthophosphate + gamma-L-Glutamyl-L-cysteine (R00894, EC 6.3.2.2). Catalysed by glutamate---cysteine ligase: BB341_01700.
2) New starting compound: L-Histidine <=> Hercynine. L-Histidine + 3 S-Adenosyl-L-methionine + H+ <=> Hercynine + 3 S-Adenosyl-L-homocysteine (R01169, EC 2.1.1.44). Catalysed by L-histidine Nalpha-methyltransferase: BB341_01715.
3) gamma-L-Glutamyl-L-cysteine + Hercynine <=> gamma-L-Glutamyl-S-(hercyn-2-yl)-L-cysteine S-oxide. Hercynine + gamma-L-Glutamyl-L-cysteine + Oxygen <=> gamma-L-Glutamyl-S-(hercyn-2-yl)-L-cysteine S-oxide + H2O (R11013, EC 1.14.99.50). Catalysed by gamma-glutamyl hercynylcysteine S-oxide synthase: BB341_01705, BB341_28215.
4) gamma-L-Glutamyl-S-(hercyn-2-yl)-L-cysteine S-oxide <=> S-(Hercyn-2-yl)-L-cysteine S-oxide. gamma-L-Glutamyl-S-(hercyn-2-yl)-L-cysteine S-oxide + H2O <=> S-(Hercyn-2-yl)-L-cysteine S-oxide + L-Glutamate (R11021, EC 3.5.1.118). Catalysed by gamma-glutamyl hercynylcysteine S-oxide hydrolase: BB341_01710.
5) S-(Hercyn-2-yl)-L-cysteine S-oxide <=> Ergothioneine. Reaction R11023. No gene is listed for this step.

Phenylalanine biosynthesis, chorismate => phenylpyruvate => phenylalanine (module M00024, partly present)
1) Chorismate <=> Prephenate (R01715, EC 5.4.99.5). Catalysed by chorismate mutase: BB341_22035; chorismate mutase: BB341_10125, BB341_12235; chorismate mutase: BB341_23120.
2) Prephenate <=> Phenylpyruvate. Prephenate <=> Phenylpyruvate + H2O + CO2 (R01373, EC 4.2.1.51). Catalysed by prephenate dehydratase: BB341_14340.
3) Phenylpyruvate <=> L-Phenylalanine. L-Phenylalanine + 2-Oxoglutarate <=> Phenylpyruvate + L-Glutamate (R00694, EC 2.6.1.1, 2.6.1.9). Catalysed by aspartate aminotransferase: BB341_10575, BB341_29970; histidinol-phosphate aminotransferase: BB341_14260, BB341_21790, BB341_22660.

Methionine degradation (module M00035, partly present)
1) L-Methionine <=> S-Adenosyl-L-methionine. Orthophosphate + Diphosphate + S-Adenosyl-L-methionine <=> ATP + L-Methionine + H2O (R00177, EC 2.5.1.6). Catalysed by S-adenosylmethionine synthetase: BB341_24425.
2) S-Adenosyl-L-methionine <=> S-Adenosyl-L-homocysteine. Reaction R04858. No gene is listed for this step.
3) S-Adenosyl-L-homocysteine <=> L-Homocysteine. S-Adenosyl-L-homocysteine + H2O <=> Adenosine + L-Homocysteine (R00192, EC 3.13.2.1). Catalysed by adenosylhomocysteinase: BB341_17775.
4) L-Serine + L-Homocysteine <=> L-Cystathionine. Reaction R01290 (BB341_15015, BB341_17370), as in step 1 of module M00338.

C1-unit interconversion, prokaryotes (module M00140, partly present)
1) Tetrahydrofolate <=> 5,10-Methylenetetrahydrofolate. Reaction R00945 (BB341_06895, BB341_07515, glyA, BB341_29460), as in step 4 of module M00975.
2) 5,10-Methylenetetrahydrofolate <=> 5,10-Methenyltetrahydrofolate. 5,10-Methylenetetrahydrofolate + NADP+ <=> 5,10-Methenyltetrahydrofolate + NADPH (R01220, EC 1.5.1.5). Catalysed by methylenetetrahydrofolate dehydrogenase (NADP+) / methenyltetrahydrofolate cyclohydrolase: BB341_09990.
3) 5,10-Methenyltetrahydrofolate <=> 10-Formyltetrahydrofolate. 5,10-Methenyltetrahydrofolate + H2O <=> 10-Formyltetrahydrofolate + H+ (R01655, EC 3.5.4.9). Catalysed by methylenetetrahydrofolate dehydrogenase (NADP+) / methenyltetrahydrofolate cyclohydrolase: BB341_09990.
4) 10-Formyltetrahydrofolate <=> Tetrahydrofolate. Reaction R00943. No gene is listed for this step.

Histidine degradation, histidine => N-formiminoglutamate => glutamate (module M00045, partly present)
1) L-Histidine <=> Urocanate. L-Histidine <=> Urocanate + Ammonia (R01168, EC 4.3.1.3). Catalysed by histidine ammonia-lyase: BB341_01250, BB341_01410, BB341_09520.
2) Urocanate <=> 4-Imidazolone-5-propanoate. 4-Imidazolone-5-propanoate <=> Urocanate + H2O (R02914, EC 4.2.1.49). Catalysed by urocanate hydratase: BB341_17440.
3) 4-Imidazolone-5-propanoate <=> N-Formimino-L-glutamate. 4-Imidazolone-5-propanoate + H2O <=> N-Formimino-L-glutamate (R02288, EC 3.5.2.7). Catalysed by imidazolonepropionase: BB341_17470.
4) N-Formimino-L-glutamate <=> N-Formyl-L-glutamate. Reaction R02286. No gene is listed for this step.
5) N-Formyl-L-glutamate <=> L-Glutamate. Reaction R00525. No gene is listed for this step.

Isoleucine biosynthesis, pyruvate => 2-oxobutanoate (module M00535, partly present)
1) Pyruvate <=> (R)-2-Methylmalate. Reaction R07399. No gene is listed for this step.
2) (R)-2-Methylmalate <=> 2-Methylmaleate. (R)-2-Methylmalate <=> 2-Methylmaleate + H2O (R03896, EC 4.2.1.35). Catalysed by 3-isopropylmalate/(R)-2-methylmalate dehydratase large subunit: BB341_06395; 3-isopropylmalate/(R)-2-methylmalate dehydratase small subunit: BB341_06390.
3) 2-Methylmaleate <=> D-erythro-3-Methylmalate. 2-Methylmaleate + H2O <=> D-erythro-3-Methylmalate (R03898, EC 4.2.1.35). Catalysed by 3-isopropylmalate/(R)-2-methylmalate dehydratase large subunit: BB341_06395; 3-isopropylmalate/(R)-2-methylmalate dehydratase small subunit: BB341_06390.
4) D-erythro-3-Methylmalate <=> 2-Oxobutanoate. 2-Oxobutanoate + CO2 + NADH + H+ <=> D-erythro-3-Methylmalate + NAD+ (R00994, EC 1.1.1.85). Catalysed by 3-isopropylmalate dehydrogenase: BB341_00380, BB341_06605.

dTDP-L-Rha biosynthesis, Glc-1P => dTDP-L-Rha (module M00793, partly present)
1) D-Glucose 1-phosphate <=> dTDP-glucose. dTTP + D-Glucose 1-phosphate <=> Diphosphate + dTDP-glucose (R02328, EC 2.7.7.24). Catalysed by glucose-1-phosphate thymidylyltransferase: BB341_29695.
2) dTDP-glucose <=> dTDP-4-oxo-6-deoxy-D-glucose. dTDP-glucose <=> dTDP-4-oxo-6-deoxy-D-glucose + H2O (R06513, EC 4.2.1.46). Catalysed by dTDP-glucose 4,6-dehydratase: BB341_29700.
3) dTDP-4-oxo-6-deoxy-D-glucose <=> dTDP-4-dehydro-beta-L-rhamnose (R06514, EC 5.1.3.13). Catalysed by dTDP-4-dehydrorhamnose 3,5-epimerase: BB341_00260.
4) dTDP-4-dehydro-beta-L-rhamnose <=> dTDP-L-rhamnose. Reaction R02777. No gene is listed for this step.

dTDP-L-megosamine biosynthesis (module M00800, partly present)
1) dTDP-4-oxo-6-deoxy-D-glucose <=> dTDP-3,4-dioxo-2,6-dideoxy-D-glucose. dTDP-4-oxo-6-deoxy-D-glucose <=> dTDP-3,4-dioxo-2,6-dideoxy-D-glucose + H2O (R05518, EC 4.2.1.159). Catalysed by dTDP-4-dehydro-6-deoxy-alpha-D-glucopyranose 2,3-dehydratase: BB341_29660.
2) dTDP-3,4-dioxo-2,6-dideoxy-D-glucose <=> dTDP-3-amino-2,3,6-trideoxy-4-keto-D-glucose. dTDP-3,4-dioxo-2,6-dideoxy-D-glucose + L-Glutamate <=> dTDP-3-amino-2,3,6-trideoxy-4-keto-D-glucose + 2-Oxoglutarate (R06631, EC 2.6.1.-). Catalysed by dTDP-3-amino-2,3,6-trideoxy-4-keto-D-glucose/dTDP-3-amino-3,4,6-trideoxy-alpha-D-glucose/dTDP-2,6-dideoxy-D-kanosamine transaminase: BB341_29650.
3) dTDP-3-amino-2,3,6-trideoxy-4-keto-D-glucose <=> dTDP-3-N,N-dimethylamino-2,3,6-trideoxy-4-keto-D-glucose. Reaction R11045. No gene is listed for this step.
4) dTDP-3-N,N-dimethylamino-2,3,6-trideoxy-4-keto-D-glucose <=> dTDP-3-N,N-dimethylamino-4-oxo-2,3,6-trideoxy-L-allose (R11046, EC 5.1.3.-). Catalysed by 5-epimerase: BB341_29645.
5) dTDP-3-N,N-dimethylamino-4-oxo-2,3,6-trideoxy-L-allose <=> dTDP-L-megosamine. Reaction R11047. No gene is listed for this step.

Guanine ribonucleotide degradation, GMP => Urate (module M00959, partly present)
1) GMP <=> Guanosine. GMP + H2O <=> Guanosine + Orthophosphate (R01227, EC 3.1.3.5). Catalysed by 5'-nucleotidase: BB341_12705; 5'-nucleotidase: BB341_18365.
2) Guanosine <=> Guanine. Guanosine + Orthophosphate <=> Guanine + alpha-D-Ribose 1-phosphate (R02147, EC 2.4.2.1). Catalysed by purine-nucleoside phosphorylase: BB341_09585; purine-nucleoside/S-methyl-5'-thioadenosine phosphorylase / adenosine deaminase: BB341_21650.
3) Guanine <=> Xanthine. Guanine + H2O <=> Xanthine + Ammonia (R01676, EC 3.5.4.3). Catalysed by guanine deaminase: BB341_11035, BB341_27250.
4) Xanthine <=> Urate. Reaction R02103 or R02107. No gene is listed for this step.

Thiamine salvage pathway, HMP/HET => TMP (module M00899, partly present)
1) 5-(2-Hydroxyethyl)-4-methylthiazole <=> 4-Methyl-5-(2-phosphooxyethyl)thiazole. Reaction R04448. No gene is listed for this step.
2) New starting compound: 4-Amino-5-hydroxymethyl-2-methylpyrimidine <=> 4-Amino-2-methyl-5-(phosphooxymethyl)pyrimidine. ATP + 4-Amino-5-hydroxymethyl-2-methylpyrimidine <=> ADP + 4-Amino-2-methyl-5-(phosphooxymethyl)pyrimidine (R03471, EC 2.7.1.49). Catalysed by hydroxymethylpyrimidine/phosphomethylpyrimidine kinase: BB341_06340.
3) 4-Amino-2-methyl-5-(phosphooxymethyl)pyrimidine <=> 4-Amino-5-hydroxymethyl-2-methylpyrimidine diphosphate. Reaction R04509 (BB341_06340), as in step 7 of module M00895.
4) 4-Amino-5-hydroxymethyl-2-methylpyrimidine diphosphate + 4-Methyl-5-(2-phosphooxyethyl)thiazole <=> Thiamin monophosphate. 4-Amino-5-hydroxymethyl-2-methylpyrimidine diphosphate + 4-Methyl-5-(2-phosphooxyethyl)thiazole <=> Diphosphate + Thiamin monophosphate (R03223, EC 2.5.1.3). Catalysed by thiamine-phosphate pyrophosphorylase: BB341_21515.

Catecholamine biosynthesis, tyrosine => dopamine => noradrenaline => adrenaline (module M00042, partly present)
1) L-Tyrosine <=> 3,4-Dihydroxy-L-phenylalanine. L-Tyrosine + Oxygen <=> 3,4-Dihydroxy-L-phenylalanine + H2O (R00731, EC 1.14.18.1). Catalysed by tyrosinase: BB341_09235, BB341_30130.
2) 3,4-Dihydroxy-L-phenylalanine <=> Dopamine. 3,4-Dihydroxy-L-phenylalanine <=> Dopamine + CO2 (R02080, EC 4.1.1.28). Catalysed by aromatic-L-amino-acid/L-tryptophan decarboxylase: BB341_29140.
3) Dopamine <=> L-Noradrenaline. Reaction R02535. No gene is listed for this step.
4) L-Noradrenaline <=> L-Adrenaline. Reaction R02533. No gene is listed for this step.

Acylglycerol degradation (module M00098, partly present)
1) Triacylglycerol <=> 1,2-Diacyl-sn-glycerol. Triacylglycerol + H2O <=> 1,2-Diacyl-sn-glycerol + Fatty acid (R02250, EC 3.1.1.3). Catalysed by triacylglycerol lipase: BB341_06565.
2) 1,2-Diacyl-sn-glycerol <=> 1-Acylglycerol. 1,2-Diacyl-sn-glycerol + H2O <=> 1-Acylglycerol + Fatty acid (R02687, EC 3.1.1.3). Catalysed by triacylglycerol lipase: BB341_06565.
3) 1-Acylglycerol <=> Glycerol. Reaction R01351. No gene is listed for this step.

Catechol ortho-cleavage, catechol => 3-oxoadipate (module M00568, partly present)
1) Catechol <=> cis,cis-Muconate. Reaction R00817. No gene is listed for this step.
2) cis,cis-Muconate <=> (S)-5-Oxo-2,5-dihydrofuran-2-acetate (R06989, EC 5.5.1.1). Catalysed by muconate cycloisomerase: BB341_02710.
3) (S)-5-Oxo-2,5-dihydrofuran-2-acetate <=> 2-Oxo-2,3-dihydrofuran-5-acetate. Reaction R06990. No gene is listed for this step.
4) 2-Oxo-2,3-dihydrofuran-5-acetate <=> 3-Oxoadipate. 2-Oxo-2,3-dihydrofuran-5-acetate + H2O <=> 3-Oxoadipate (R02991, EC 3.1.1.24). Catalysed by 3-oxoadipate enol-lactonase: BB341_20635; 3-oxoadipate enol-lactonase / 4-carboxymuconolactone decarboxylase: BB341_03850.

UDP-Xyl/L-Ara biosynthesis, UDP-Glc => UDP-Xyl => UDP-L-Ala (module M00997, partly present)
1) UDP-glucose <=> UDP-glucuronate. UDP-glucose + H2O + 2 NAD+ <=> UDP-glucuronate + 2 NADH + 2 H+ (R00286, EC 1.1.1.22). Catalysed by UDPglucose 6-dehydrogenase: BB341_17570.
2) UDP-glucuronate <=> UDP-D-xylose. Reaction R01384. No gene is listed for this step.
3) UDP-D-xylose <=> UDP-L-arabinose. UDP-L-arabinose <=> UDP-D-xylose (R01473, EC 5.1.3.5). Catalysed by UDP-arabinose 4-epimerase: BB341_07415.

Further reactions
  Acetoacetyl-[acp] <=> (3R)-3-Hydroxybutanoyl-[acyl-carrier protein]. (3R)-3-Hydroxybutanoyl-[acyl-carrier protein] + NADP+ <=> Acetoacetyl-[acp] + NADPH + H+ (R04533, EC 1.1.1.100). Catalysed by 3-oxoacyl-[acyl-carrier protein] reductase: BB341_05670, BB341_21955, BB341_22775, BB341_22865, BB341_24970, BB341_25130, BB341_28350, BB341_29780.
  Butyryl-[acp] + Malonyl-[acyl-carrier protein] <=> 3-Oxohexanoyl-[acp]. Butyryl-[acp] + Malonyl-[acyl-carrier protein] <=> 3-Oxohexanoyl-[acp] + CO2 + Acyl-carrier protein (R04952, EC 2.3.1.179). Catalysed by 3-oxoacyl-[acyl-carrier-protein] synthase II: BB341_20125.
  3-Oxohexanoyl-[acp] <=> (3R)-3-Hydroxyhexanoyl-[acyl-carrier protein]. (3R)-3-Hydroxyhexanoyl-[acyl-carrier protein] + NADP+ <=> 3-Oxohexanoyl-[acp] + NADPH + H+ (R04953, EC 1.1.1.100). Catalysed by 3-oxoacyl-[acyl-carrier protein] reductase: BB341_05670, BB341_21955, BB341_22775, BB341_22865, BB341_24970, BB341_25130, BB341_28350, BB341_29780.
  Hexanoyl-[acp] + Malonyl-[acyl-carrier protein] <=> 3-Oxooctanoyl-[acp]. Hexanoyl-[acp] + Malonyl-[acyl-carrier protein] <=> 3-Oxooctanoyl-[acp] + CO2 + Acyl-carrier protein (R04957, EC 2.3.1.179). Catalysed by 3-oxoacyl-[acyl-carrier-protein] synthase II: BB341_20125.
  3-Oxooctanoyl-[acp] <=> (3R)-3-Hydroxyoctanoyl-[acyl-carrier protein]. (3R)-3-Hydroxyoctanoyl-[acyl-carrier protein] + NADP+ <=> 3-Oxooctanoyl-[acp] + NADPH + H+ (R04536, EC 1.1.1.100). Catalysed by 3-oxoacyl-[acyl-carrier protein] reductase: BB341_05670, BB341_21955, BB341_22775, BB341_22865, BB341_24970, BB341_25130, BB341_28350, BB341_29780.
  Octanoyl-[acp] + Malonyl-[acyl-carrier protein] <=> 3-Oxodecanoyl-[acp]. Octanoyl-[acp] + Malonyl-[acyl-carrier protein] <=> 3-Oxodecanoyl-[acp] + CO2 + Acyl-carrier protein (R04960, EC 2.3.1.179). Catalysed by 3-oxoacyl-[acyl-carrier-protein] synthase II: BB341_20125.
  3-Oxodecanoyl-[acp] <=> (3R)-3-Hydroxydecanoyl-[acyl-carrier protein]. (3R)-3-Hydroxydecanoyl-[acyl-carrier protein] + NADP+ <=> 3-Oxodecanoyl-[acp] + NADPH (R04534, EC 1.1.1.100). Catalysed by 3-oxoacyl-[acyl-carrier protein] reductase: BB341_05670, BB341_21955, BB341_22775, BB341_22865, BB341_24970, BB341_25130, BB341_28350, BB341_29780.
